A KEGG organism pathway
Organism: Enterobacter sp. DSM 30060 (Prokaryotes > Bacteria > Enterobacteria > Enterobacter)
Genes are placed on KEGG's reference pathway by orthology. The organism may not use every step.

Reaction sequence 1:
(1) D-Fructose 6-phosphate <=> D-Mannose 6-phosphate. D-Mannose 6-phosphate <=> D-Fructose 6-phosphate (R00772, EC 5.3.1.8). Catalysed by mannose-6-phosphate isomerase: manA (HWQ15_18400).
(2) D-Mannose 6-phosphate <=> D-Mannose 1-phosphate (R01818, EC 5.4.2.8). Catalysed by phosphomannomutase: cpsG (HWQ15_00050).
(3) D-Mannose 1-phosphate => GDP-mannose. GTP + D-Mannose 1-phosphate <=> Diphosphate + GDP-mannose (R00885, EC 2.7.7.13). Catalysed by mannose-1-phosphate guanylyltransferase: cpsB (HWQ15_00055).

Reaction sequence 2:
(1) GDP-mannose => GDP-4-dehydro-6-deoxy-D-mannose. GDP-mannose <=> GDP-4-dehydro-6-deoxy-D-mannose + H2O (R00888, EC 4.2.1.47). Catalysed by GDPmannose 4,6-dehydratase: gmd (HWQ15_00075).
(2) GDP-4-dehydro-6-deoxy-D-mannose => GDP-L-fucose. GDP-L-fucose + NADP+ <=> GDP-4-dehydro-6-deoxy-D-mannose + NADPH + H+ (R05692, EC 1.1.1.271). Catalysed by GDP-L-fucose synthase: HWQ15_00070.

Further reactions:
D-Fructose => D-Fructose 6-phosphate. ATP + D-Fructose <=> ADP + D-Fructose 6-phosphate (R00760, EC 2.7.1.4). Catalysed by fructokinase: mak (HWQ15_13235), HWQ15_19755.
D-Fructose 6-phosphate => D-Fructose 1,6-bisphosphate. ATP + D-Fructose 6-phosphate <=> ADP + D-Fructose 1,6-bisphosphate (R00756, EC 2.7.1.11). Catalysed by 6-phosphofructokinase 1: pfkA (HWQ15_07635); 6-phosphofructokinase 2: pfkB (HWQ15_17275).
D-Fructose 1,6-bisphosphate => D-Fructose 6-phosphate. D-Fructose 1,6-bisphosphate + H2O <=> D-Fructose 6-phosphate + Orthophosphate (R00762, EC 3.1.3.11). Catalysed by fructose-1,6-bisphosphatase II: glpX (HWQ15_07595); fructose-1,6-bisphosphatase I: fbp (HWQ15_10860).
D-Fructose 1,6-bisphosphate <=> D-Glyceraldehyde 3-phosphate. D-Fructose 1,6-bisphosphate <=> Glycerone phosphate + D-Glyceraldehyde 3-phosphate (R01068, EC 4.1.2.13). Catalysed by fructose-bisphosphate aldolase, class II: fbaA (HWQ15_03990), HWQ15_10025; fructose-bisphosphate aldolase, class I: fbaB (HWQ15_00210).
D-Glyceraldehyde 3-phosphate <=> Glycerone phosphate (R01015, EC 5.3.1.1). Catalysed by triosephosphate isomerase (TIM): tpiA (HWQ15_07615).
D-Fructose 1-phosphate <=> Glycerone phosphate + D-Glyceraldehyde (R02568, EC 4.1.2.13). Catalysed by fructose-bisphosphate aldolase, class II: fbaA, HWQ15_10025; fructose-bisphosphate aldolase, class I: fbaB.
D-Fructose 1-phosphate => D-Fructose 1,6-bisphosphate. ATP + D-Fructose 1-phosphate <=> ADP + D-Fructose 1,6-bisphosphate (R13203, EC 2.7.1.56). Catalysed by 1-phosphofructokinase: fruK (HWQ15_00485).
D-Fructose => D-Fructose 1-phosphate. Protein N(pi)-phospho-L-histidine + D-Fructose <=> Protein histidine + D-Fructose 1-phosphate (R03232, EC 2.7.1.202). Catalysed by fructose PTS system EIIBC or EIIC component: fruA (HWQ15_00480).
D-Mannose => D-Mannose 6-phosphate. Protein N(pi)-phospho-L-histidine + D-Mannose <=> Protein histidine + D-Mannose 6-phosphate (R02630, EC 2.7.1.191). Catalysed by mannose PTS system EIIAB component: manX (HWQ15_21600); mannose PTS system EIIC component: manY (HWQ15_21605); mannose PTS system EIID component: HWQ15_21610.
2-(alpha-D-Mannosyl)-3-phosphoglycerate => 2-O-(alpha-D-Mannosyl)-D-glycerate. 2-(alpha-D-Mannosyl)-3-phosphoglycerate + H2O <=> 2-O-(alpha-D-Mannosyl)-D-glycerate + Orthophosphate (R05790, EC 3.1.3.70). Catalysed by mannosyl-3-phosphoglycerate phosphatase: HWQ15_22355.
L-Rhamnose <=> L-Rhamnulose (R02437, EC 5.3.1.14). Catalysed by L-rhamnose isomerase: rhaA (HWQ15_07690).
L-Rhamnulose => L-Rhamnulose 1-phosphate. ATP + L-Rhamnulose <=> ADP + L-Rhamnulose 1-phosphate (R03014, EC 2.7.1.5). Catalysed by rhamnulokinase: rhaB (HWQ15_07685).
L-Rhamnulose 1-phosphate => (S)-Lactaldehyde + Glycerone phosphate. L-Rhamnulose 1-phosphate <=> Glycerone phosphate + (S)-Lactaldehyde (R02263, EC 4.1.2.19). Catalysed by rhamnulose-1-phosphate aldolase: rhaD (HWQ15_07695).
alpha-D-Glucose <=> D-Fructose (R00878, EC 5.3.1.5). Catalysed by xylose isomerase: xylA (HWQ15_07155).
D-Sorbitol => Sorbitol 6-phosphate. Protein N(pi)-phospho-L-histidine + D-Sorbitol <=> Protein histidine + Sorbitol 6-phosphate (R05820, EC 2.7.1.198). Catalysed by glucitol/sorbitol PTS system EIIA component: srlB (HWQ15_02990); glucitol/sorbitol PTS system EIIB component: HWQ15_02985; glucitol/sorbitol PTS system EIIC component: srlA (HWQ15_02980).
Sorbitol 6-phosphate <=> D-Fructose 6-phosphate. Sorbitol 6-phosphate + NAD+ <=> D-Fructose 6-phosphate + NADH + H+ (R07133, EC 1.1.1.140). Catalysed by sorbitol-6-phosphate 2-dehydrogenase: srlD (HWQ15_02995).
L-Fucose <=> L-Fuculose (R03163, EC 5.3.1.25, 5.3.1.3). Catalysed by L-fucose/D-arabinose isomerase: fucI (HWQ15_13435).
L-Fuculose => L-Fuculose 1-phosphate. ATP + L-Fuculose <=> ADP + L-Fuculose 1-phosphate (R03241, EC 2.7.1.51). Catalysed by L-fuculokinase: fucK (HWQ15_13440).
L-Fuculose 1-phosphate => (S)-Lactaldehyde + Glycerone phosphate. L-Fuculose 1-phosphate <=> Glycerone phosphate + (S)-Lactaldehyde (R02262, EC 4.1.2.17). Catalysed by L-fuculose-phosphate aldolase: fucA (HWQ15_13405).
alpha-L-Fucopyranose <=> beta-L-Fucopyranose (R10764, EC 5.1.3.29). Catalysed by L-fucose mutarotase: fucU (HWQ15_13445).
D-Mannitol 1-phosphate <=> D-Fructose 6-phosphate. D-Mannitol 1-phosphate + NAD+ <=> D-Fructose 6-phosphate + NADH + H+ (R00758, EC 1.1.1.17). Catalysed by mannitol-1-phosphate 5-dehydrogenase: mtlD (HWQ15_07290).
D-Mannitol 1-phosphate <=> Mannitol. D-Mannitol 1-phosphate + H2O <=> Mannitol + Orthophosphate (R02167, EC 3.1.3.22). Catalysed by mannitol-1-/sugar-/sorbitol-6-phosphatase: HWQ15_00890; mannitol-1-/sugar-/sorbitol-6-/2-deoxyglucose-6-phosphatase: hxpB (HWQ15_17255).
Mannitol => D-Mannitol 1-phosphate. Protein N(pi)-phospho-L-histidine + Mannitol <=> Protein histidine + D-Mannitol 1-phosphate (R02704, EC 2.7.1.197). Catalysed by mannitol PTS system EIICBA or EIICB component: HWQ15_07285.

This pathway is Fructose and mannose metabolism - Enterobacter sp. DSM 30060.
KEGG pathway ens00051
Class: Metabolism > Carbohydrate metabolism

Modules complete in this genome:
GDP-L-Fuc biosynthesis, GDP-Man => GDP-L-Fuc (M01016)
GDP-Man biosynthesis, Fru-6P => GDP-Man (M01000)
